One subsystem of I46 (AGStecher/OMM12-Resource), a genome-scale metabolic model of [Clostridium] innocuum: 6 reactions and 2 genes.

- ATP + Nicotinamide ribonucleotide <-> PPi + NAD in the cytosol. ATP:nicotinamide-nucleotide adenylyltransferase (EC 2.7.7.18), no gene assigned.
- PRPP + Niacin -> PPi + Nicotinate ribonucleotide in the cytosol. Nicotinate D-ribonucleotide:diphosphate phosphoribosyltransferase (EC 6.3.4.21, 2.4.2.11), encoded by QQR26918_1.
- ATP + Nicotinate ribonucleotide <-> PPi + Deamido-NAD in the cytosol. ATP:nicotinamide-nucleotide adenylyltransferase (EC 2.7.7.18), no gene assigned.
- NH3 + ATP + Deamido-NAD -> PPi + 2 H+ + NAD + AMP in the cytosol. deamido-NAD+:ammonia ligase (AMP-forming) (EC 6.3.5.1), encoded by QQR27118_1.
- H2O + ATP + L-Glutamine + Deamido-NAD -> PPi + 2 H+ + NAD + L-Glutamate + AMP in the cytosol. Deamido-NAD+:L-glutamine amido-ligase (AMP-forming) (EC 6.3.5.1), encoded by QQR27118_1.
- H2O + ATP + PRPP + Niacin -> PPi + Phosphate + H+ + ADP + Nicotinate ribonucleotide in the cytosol. nicotinic acid mononucleotide pyrophosphorylase (EC 6.3.4.21, 2.4.2.11), encoded by QQR26918_1.

Subsystem: NAD salvage pathway V (PNC V cycle)